# Tryptophan metabolism - Enterococcus faecium T110
KEGG pathway eft00380
Organism: Enterococcus faecium T110 (Prokaryotes > Bacteria > Bacilli > Enterococcus)
Projected from a reference pathway through KEGG orthologs, so not all of it need apply to this organism.
Class: Metabolism > Amino acid metabolism

[Reactions]
- (Indol-3-yl)acetamide => Indole-3-acetate. (Indol-3-yl)acetamide + H2O <=> Indole-3-acetate + Ammonia (R03096, EC 3.5.1.4). Catalysed by amidase: M395_08600.
- 2-Oxoadipate => Glutaryl-CoA. 2-Oxoadipate + CoA + NAD+ <=> Glutaryl-CoA + CO2 + NADH + H+ (R01933, EC 1.2.1.-). Catalysed by dihydrolipoyl dehydrogenase: M395_07625.
